model_Cauris2020 (icakin/Candidas): Cysteine and methionine metabolism
Organism: an organism or community that the file does not name
49 reactions and 44 genes.

- C00065_L-Serine ⇌ C02218_Dehydroalanine + C00001 in the peroxisome. L-Serine <=> Dehydroalanine + H2O (EC 4.3.1.17), encoded by CJI97_003118 or CJI97_000048.
- C11537_(2R)-3-Sulfolactate + C00003_NAD+ ⇌ C00004_NADH + C05528_3-Sulfopyruvate + C00080_H+ in the cytoplasmic. (2R)-3-Sulfolactate + NAD+ <=> 3-Sulfopyruvate + NADH + H+ (EC 1.1.1.37, 1.1.1.337), encoded by CJI97_000765 or CJI97_000695 or CJI97_003540.
- C00003_NAD+ + C00197_3-Phospho-D-glycerate ⇌ C03232_3-Phosphonooxypyruvate + C00004_NADH + C00080_H+ in the cytoplasmic. 3-Phospho-D-glycerate + NAD+ <=> 3-Phosphonooxypyruvate + NADH + H+ (EC 1.1.1.95), encoded by CJI97_000320.
- C00320_Thiosulfate + C00342_Thioredoxin + C00080_H+ + C01077_O-Acetyl-L-homoserine → C00155_L-Homocysteine + C00094_Sulfite + C00033_Acetate + C00343_Thioredoxin disulfide in the cytoplasmic. O-Acetyl-L-homoserine + Thiosulfate + Thioredoxin + H+ => L-Homocysteine + Sulfite + Thioredoxin disulfide + Acetate, no gene assigned.
- C00097_L-Cysteine + C01077_O-Acetyl-L-homoserine ⇌ C02291_L-Cystathionine + C00033_Acetate in the cytoplasmic. O-Acetyl-L-homoserine + L-Cysteine <=> L-Cystathionine + Acetate (EC 2.5.1.48), encoded by CJI97_003300.
- C00155_L-Homocysteine + C00065_L-Serine ⇌ C02291_L-Cystathionine + C00001 in the cytoplasmic. L-Serine + L-Homocysteine <=> L-Cystathionine + H2O (EC 4.2.1.22), no gene assigned.
- C00002_ATP + C00001 + C00073_L-Methionine → C00009_Orthophosphate + C00019_S-Adenosyl-L-methionine + C00013_Diphosphate in the cytoplasmic. ATP + H2O + L-Methionine => Orthophosphate + Diphosphate + S-Adenosyl-L-methionine (EC 2.5.1.6), encoded by CJI97_001137.
- C15650_2,3-Diketo-5-methylthiopentyl-1-phosphate + C00001 ⇌ C15606_1,2-Dihydroxy-5-(methylthio)pent-1-en-3-one + C00009_Orthophosphate in the cytoplasmic. 2,3-Diketo-5-methylthiopentyl-1-phosphate + H2O <=> 1,2-Dihydroxy-5-(methylthio)pent-1-en-3-one + Orthophosphate (EC 3.1.3.77), encoded by CJI97_004595.
- C00009_Orthophosphate + C00170_5'-Methylthioadenosine ⇌ C04188_S-Methyl-5-thio-D-ribose 1-phosphate + C00147_Adenine in the cytoplasmic. 5'-Methylthioadenosine + Orthophosphate <=> Adenine + S-Methyl-5-thio-D-ribose 1-phosphate (EC 2.4.2.28), encoded by CJI97_002346.
- C04188_S-Methyl-5-thio-D-ribose 1-phosphate ⇌ C04582_S-Methyl-5-thio-D-ribulose 1-phosphate in the cytoplasmic. S-Methyl-5-thio-D-ribose 1-phosphate <=> S-Methyl-5-thio-D-ribulose 1-phosphate (EC 5.3.1.23), encoded by CJI97_002878.
- C04582_S-Methyl-5-thio-D-ribulose 1-phosphate → C15650_2,3-Diketo-5-methylthiopentyl-1-phosphate + C00001 in the cytoplasmic. S-Methyl-5-thio-D-ribulose 1-phosphate => 2,3-Diketo-5-methylthiopentyl-1-phosphate + H2O (EC 4.2.1.109), encoded by CJI97_002332.
- C15651_2-Hydroxy-3-keto-5-methylthiopentenyl-1-phosphate + C00001 → C15606_1,2-Dihydroxy-5-(methylthio)pent-1-en-3-one + C00009_Orthophosphate in the cytoplasmic. 2-Hydroxy-3-keto-5-methylthiopentenyl-1-phosphate + H2O => 1,2-Dihydroxy-5-(methylthio)pent-1-en-3-one + Orthophosphate (EC 3.1.3.87, 3.1.3.77), encoded by CJI97_004595.
- C00037_Glycine + C00002_ATP + C21015_gamma-L-Glutamyl-L-2-aminobutyrate ⇌ C00008_ADP + C21016_Ophthalmate + C00009_Orthophosphate in the cytoplasmic. ATP + gamma-L-Glutamyl-L-2-aminobutyrate + Glycine <=> ADP + Orthophosphate + Ophthalmate (EC 6.3.2.3), encoded by CJI97_005081.
- C02356_(S)-2-Aminobutanoate + C00002_ATP + C00025_L-Glutamate ⇌ C00008_ADP + C00009_Orthophosphate + C21015_gamma-L-Glutamyl-L-2-aminobutyrate in the cytoplasmic. ATP + L-Glutamate + (S)-2-Aminobutanoate <=> ADP + Orthophosphate + gamma-L-Glutamyl-L-2-aminobutyrate (EC 6.3.2.2), encoded by CJI97_001705.
- C15606_1,2-Dihydroxy-5-(methylthio)pent-1-en-3-one + C00007_Oxygen → C00058_Formate + C01180_4-Methylthio-2-oxobutanoic acid in the cytoplasmic. 1,2-Dihydroxy-5-(methylthio)pent-1-en-3-one + Oxygen => 4-Methylthio-2-oxobutanoic acid + Formate (EC 1.13.11.54), encoded by CJI97_005386.
- C01180_4-Methylthio-2-oxobutanoic acid + C00025_L-Glutamate ⇌ C00026_2-Oxoglutarate + C00073_L-Methionine in the cytoplasmic. 4-Methylthio-2-oxobutanoic acid + L-Glutamate <=> L-Methionine + 2-Oxoglutarate (EC 2.6.1.57, 2.6.1.5), encoded by CJI97_003294.
- C00097_L-Cysteine + C00026_2-Oxoglutarate ⇌ C00302_Glutamate + C00957_Mercaptopyruvate in the cytoplasmic. L-Cysteine + 2-Oxoglutarate <=> Mercaptopyruvate + Glutamate (EC 2.6.1.1), encoded by CJI97_002021 or CJI97_000767 or CJI97_002735 or CJI97_000460.
- C00097_L-Cysteine + C00026_2-Oxoglutarate ⇌ C00957_Mercaptopyruvate + C00025_L-Glutamate in the cytoplasmic. L-Cysteine + 2-Oxoglutarate <=> Mercaptopyruvate + L-Glutamate (EC 2.6.1.1, 2.6.1.3), encoded by CJI97_000767 or CJI97_000460 or CJI97_002735 or CJI97_002021.
- C01005_O-Phospho-L-serine + C00026_2-Oxoglutarate ⇌ C03232_3-Phosphonooxypyruvate + C00025_L-Glutamate in the cytoplasmic. O-Phospho-L-serine + 2-Oxoglutarate <=> 3-Phosphonooxypyruvate + L-Glutamate (EC 2.6.1.52), encoded by CJI97_003176.
- C00026_2-Oxoglutarate + C00506_L-Cysteate ⇌ C05528_3-Sulfopyruvate + C00025_L-Glutamate in the cytoplasmic. L-Cysteate + 2-Oxoglutarate <=> 3-Sulfopyruvate + L-Glutamate (EC 2.6.1.1), encoded by CJI97_000460 or CJI97_002735 or CJI97_002021 or CJI97_000767.
- C00606_3-Sulfino-L-alanine + C00026_2-Oxoglutarate ⇌ C00025_L-Glutamate + C05527_3-Sulfinylpyruvate in the cytoplasmic. 3-Sulfino-L-alanine + 2-Oxoglutarate <=> 3-Sulfinylpyruvate + L-Glutamate (EC 2.6.1.1), encoded by CJI97_002735 or CJI97_002021 or CJI97_000460 or CJI97_000767.
- C02356_(S)-2-Aminobutanoate + C00026_2-Oxoglutarate ⇌ C00025_L-Glutamate + C00109_2-Oxobutanoate in the cytoplasmic. (S)-2-Aminobutanoate + 2-Oxoglutarate <=> 2-Oxobutanoate + L-Glutamate (EC 2.6.1.42), encoded by CJI97_001997 or CJI97_002228.
- C00041_L-Alanine + C00109_2-Oxobutanoate ⇌ C02356_(S)-2-Aminobutanoate + C00022_Pyruvate in the cytoplasmic. L-Alanine + 2-Oxobutanoate <=> Pyruvate + (S)-2-Aminobutanoate (EC 2.6.1.44), encoded by CJI97_002064.
- C00491_L-Cystine + C00001 ⇌ C00014_Ammonia + C00022_Pyruvate + C01962_Thiocysteine in the cytoplasmic. L-Cystine + H2O <=> Pyruvate + Ammonia + Thiocysteine (EC 4.4.1.13, 4.4.1.35, 4.4.1.1), encoded by CJI97_000176 or CJI97_001665 or CJI97_005600.
- C02291_L-Cystathionine + C00001 ⇌ C00155_L-Homocysteine + C00014_Ammonia + C00022_Pyruvate in the cytoplasmic. L-Cystathionine + H2O <=> L-Homocysteine + Ammonia + Pyruvate (EC 4.4.1.13), encoded by CJI97_001665 or CJI97_000176.
- C00155_L-Homocysteine + C00019_S-Adenosyl-L-methionine → C00021_S-Adenosyl-L-homocysteine + C00073_L-Methionine in the cytoplasmic. S-Adenosyl-L-methionine + L-Homocysteine => S-Adenosyl-L-homocysteine + L-Methionine (EC 2.1.1.10), encoded by CJI97_000838 or CJI97_000822.
- C00021_S-Adenosyl-L-homocysteine + C00001 ⇌ C00155_L-Homocysteine + C00212_Adenosine in the cytoplasmic. S-Adenosyl-L-homocysteine + H2O <=> Adenosine + L-Homocysteine (EC 3.3.1.1), encoded by CJI97_004415.
- C04489_5-Methyltetrahydropteroyltri-L-glutamate + C00155_L-Homocysteine ⇌ C04144_Tetrahydropteroyltri-L-glutamate + C00073_L-Methionine in the cytoplasmic. 5-Methyltetrahydropteroyltri-L-glutamate + L-Homocysteine <=> Tetrahydropteroyltri-L-glutamate + L-Methionine (EC 2.1.1.14), encoded by CJI97_000382.
- C00155_L-Homocysteine + C00440_5-Methyltetrahydrofolate ⇌ C00101_Tetrahydrofolate + C00073_L-Methionine in the cytoplasmic. 5-Methyltetrahydrofolate + L-Homocysteine <=> Tetrahydrofolate + L-Methionine (EC 2.1.1.13), no gene assigned.
- C00097_L-Cysteine + C00001 → C00283_Hydrogen sulfide + C00014_Ammonia + C00022_Pyruvate in the cytoplasmic. L-Cysteine + H2O => Hydrogen sulfide + Pyruvate + Ammonia (EC 4.4.1.13, 4.4.1.28, 4.4.1.1), encoded by CJI97_000176 or CJI97_001665 or CJI97_005600.
- C00283_Hydrogen sulfide + C01118_O-Succinyl-L-homoserine → C00155_L-Homocysteine + C00042_Succinate in the cytoplasmic. O-Succinyl-L-homoserine + Hydrogen sulfide => L-Homocysteine + Succinate (EC 2.5.1.48), encoded by CJI97_003300.
- C00097_L-Cysteine + C01118_O-Succinyl-L-homoserine ⇌ C00042_Succinate + C02291_L-Cystathionine in the cytoplasmic. O-Succinyl-L-homoserine + L-Cysteine <=> L-Cystathionine + Succinate (EC 2.5.1.48), encoded by CJI97_003300.
- C02291_L-Cystathionine + C00001 → C00097_L-Cysteine + C00014_Ammonia + C00109_2-Oxobutanoate in the cytoplasmic. L-Cystathionine + H2O => L-Cysteine + Ammonia + 2-Oxobutanoate (EC 4.4.1.1), encoded by CJI97_005600.
- C00097_L-Cysteine + C00051_Glutathione + C00006_NADP+ ⇌ C05526_S-Glutathionyl-L-cysteine + C00005_NADPH + C00080_H+ in the cytoplasmic. L-Cysteine + Glutathione + NADP+ <=> S-Glutathionyl-L-cysteine + NADPH (EC 1.8.1.10), no gene assigned.
- C00263_L-Homoserine + C00006_NADP+ ⇌ C00005_NADPH + C00441_L-Aspartate 4-semialdehyde + C00080_H+ in the cytoplasmic. L-Homoserine + NADP+ <=> L-Aspartate 4-semialdehyde + NADPH + H+ (EC 1.1.1.3), encoded by CJI97_000061.
- C00005_NADPH + C00080_H+ + C03082_4-Phospho-L-aspartate → C00441_L-Aspartate 4-semialdehyde + C00009_Orthophosphate + C00006_NADP+ in the cytoplasmic. NADPH + H+ + 4-Phospho-L-aspartate => Orthophosphate + NADP+ + L-Aspartate 4-semialdehyde (EC 1.2.1.11), encoded by CJI97_003721.
- C00019_S-Adenosyl-L-methionine + C00080_H+ → C01137_S-Adenosylmethioninamine + C00011 in the cytoplasmic. S-Adenosyl-L-methionine + H+ => S-Adenosylmethioninamine + CO2 (EC 4.1.1.50), encoded by CJI97_000433.
- C01137_S-Adenosylmethioninamine + C00134_Putrescine → C00315_Spermidine + C00080_H+ + C00170_5'-Methylthioadenosine in the cytoplasmic. S-Adenosylmethioninamine + Putrescine => 5'-Methylthioadenosine + Spermidine (EC 2.5.1.16), encoded by CJI97_005000 or CJI97_004057.
- C00097_L-Cysteine + C00007_Oxygen ⇌ C00606_3-Sulfino-L-alanine in the cytoplasmic. L-Cysteine + Oxygen <=> 3-Sulfino-L-alanine (EC 1.13.11.20), encoded by CJI97_003777.
- C00283_Hydrogen sulfide + C00979_O-Acetyl-L-serine → C00097_L-Cysteine + C00033_Acetate in the cytoplasmic. O-Acetyl-L-serine + Hydrogen sulfide => L-Cysteine + Acetate (EC 2.5.1.65, 2.5.1.47), encoded by CJI97_004588 or CJI97_005511 or CJI97_003587 or CJI97_004834.
- C00283_Hydrogen sulfide + C01005_O-Phospho-L-serine → C00097_L-Cysteine + C00009_Orthophosphate in the cytoplasmic. O-Phospho-L-serine + Hydrogen sulfide => L-Cysteine + Orthophosphate (EC 2.5.1.65, 2.5.1.47), encoded by CJI97_004588 or CJI97_004834 or CJI97_005511 or CJI97_003587.
- C00283_Hydrogen sulfide + C01077_O-Acetyl-L-homoserine → C00155_L-Homocysteine + C00033_Acetate in the cytoplasmic. O-Acetyl-L-homoserine + Hydrogen sulfide => L-Homocysteine + Acetate (EC 2.5.1.49), encoded by CJI97_003587.
- C01118_O-Succinyl-L-homoserine + C00001 → C00014_Ammonia + C00042_Succinate + C00109_2-Oxobutanoate in the cytoplasmic. O-Succinyl-L-homoserine + H2O => 2-Oxobutanoate + Succinate + Ammonia (EC 2.5.1.48), encoded by CJI97_003300.
- C15650_2,3-Diketo-5-methylthiopentyl-1-phosphate ⇌ C15651_2-Hydroxy-3-keto-5-methylthiopentenyl-1-phosphate in the cytoplasmic. 2,3-Diketo-5-methylthiopentyl-1-phosphate <=> 2-Hydroxy-3-keto-5-methylthiopentenyl-1-phosphate (EC 5.3.2.5, 3.1.3.77), encoded by CJI97_004595.
- C00097_L-Cysteine + C00026_2-Oxoglutarate ⇌ C00957_Mercaptopyruvate + C00025_L-Glutamate in the mitochondria. L-Cysteine + 2-Oxoglutarate <=> Mercaptopyruvate + L-Glutamate (EC 2.6.1.1), encoded by CJI97_002021 or CJI97_000460 or CJI97_000767 or CJI97_002735.
- C00097_L-Cysteine + C00026_2-Oxoglutarate ⇌ C00957_Mercaptopyruvate + C00302_Glutamate in the mitochondria. L-Cysteine + 2-Oxoglutarate <=> Mercaptopyruvate + Glutamate (EC 2.6.1.1), encoded by CJI97_002021 or CJI97_002735 or CJI97_000767 or CJI97_000460.
- C00024_Acetyl-CoA + C00263_L-Homoserine → C00010_CoA + C01077_O-Acetyl-L-homoserine in the cytoplasmic. Acetyl-CoA + L-Homoserine => CoA + O-Acetyl-L-homoserine (EC 2.3.1.31), encoded by CJI97_001732 or CJI97_002761.
- C00026_2-Oxoglutarate + C00097_L-Cysteine ⇌ C00957_Mercaptopyruvate + C00025_L-Glutamate in the peroxisome. L-Cysteine + 2-Oxoglutarate <=> Mercaptopyruvate + L-Glutamate (EC 2.6.1.1), encoded by CJI97_002021 or CJI97_000767 or CJI97_000460 or CJI97_002735.
- C00049_L-Aspartate + C00002_ATP → C00008_ADP + C03082_4-Phospho-L-aspartate in the cytoplasmic. ATP + L-Aspartate => ADP + 4-Phospho-L-aspartate (EC 2.7.2.4), encoded by CJI97_003292 or CJI97_000061.

Genes: CJI97_003300, CJI97_003294, CJI97_001137, CJI97_004588, CJI97_005511, CJI97_003587, CJI97_004834, CJI97_002021, CJI97_000767, CJI97_002735, CJI97_000460, CJI97_000061, CJI97_002878, CJI97_003118, CJI97_000048, CJI97_004595, CJI97_000176, CJI97_001665, CJI97_005600, CJI97_005386, CJI97_005000, CJI97_004057, CJI97_000765, CJI97_000695, CJI97_003540, CJI97_000320, CJI97_000838, CJI97_000822, CJI97_002332, CJI97_003176, CJI97_002346, CJI97_005081, CJI97_003721, CJI97_003777, CJI97_001732, CJI97_002761, CJI97_004415, CJI97_002064, CJI97_000433, CJI97_001997, CJI97_002228, CJI97_001705, CJI97_000382, CJI97_003292